1965639.0 (lanl/friendlyNets): Glycine, serine and threonine metabolism
Organism: Gemmiger sp. An50
16 reactions and 15 genes.
The model file names no subsystems; reactions are grouped by the subsystem or pathway that their identifiers have in BiGG, VMH, KEGG or MetaCyc, so a group may be only a fragment of its pathway.

- ATP + L-Aspartate <-> 4-Phospho-L-aspartate + ADP in the cytosol. ATP:L-aspartate 4-phosphotransferase (EC 2.7.2.4), encoded by WP_087181128.1.
- NADPH + H+ + 4-Phospho-L-aspartate -> NADP + Phosphate + L-Aspartate4-semialdehyde in the cytosol. L-Aspartate-4-semialdehyde:NADP+ oxidoreductase (phosphorylating) (EC 1.2.1.11), encoded by WP_087181477.1.
- L-Homoserine + NAD <-> NADH + H+ + L-Aspartate4-semialdehyde in the cytosol. L-Homoserine:NAD+ oxidoreductase (EC 1.1.1.3), encoded by WP_087181130.1.
- NADP + L-Homoserine <-> NADPH + H+ + L-Aspartate4-semialdehyde in the cytosol. L-Homoserine:NADP+ oxidoreductase (EC 1.1.1.3), encoded by WP_087181130.1.
- ATP + L-Homoserine -> O-Phospho-L-homoserine + ADP + H+ in the cytosol. ATP:L-homoserine O-phosphotransferase (EC 2.7.1.39), encoded by WP_087181129.1.
- H2O + O-Phospho-L-homoserine -> Phosphate + L-Threonine in the cytosol. O-phospho-L-homoserine phosphate-lyase (adding water;L-threonine-forming) (EC 4.2.3.1, 4.2.99.2), encoded by WP_087181462.1.
- L-Threonine <-> Glycine + Acetaldehyde in the cytosol. L-threonine acetaldehyde-lyase (glycine-forming) (EC 4.1.2.5), encoded by WP_087181733.1.
- H2O + Glycine + 5-10-Methylenetetrahydrofolate <-> Tetrahydrofolate + L-Serine in the cytosol. 5,10-Methylenetetrahydrofolate:glycine hydroxymethyltransferase (EC 2.1.2.1), encoded by WP_087182743.1.
- L-Serine -> NH3 + Pyruvate in the cytosol. L-serine ammonia-lyase (EC 4.2.1.13, 4.3.1.17, 4.3.1.19), encoded by WP_087180117.1 and WP_087179876.1.
- L-Serine + Homocysteine -> H2O + (2R)-2-azaniumyl-4-{[(2R)-2-azaniumyl-2-carboxylatoethyl]sulfanyl}butanoate in the cytosol. L-serine hydro-lyase (adding homocysteine; L-cystathionine-forming) (EC 4.2.1.22), no gene assigned.
- L-Allothreonine <-> Glycine + Acetaldehyde in the cytosol. L-Allothreonine acetaldehyde-lyase (EC 4.1.2.48, 4.1.2.49, 4.1.2.5), encoded by WP_087181733.1.
- Glycine + H+ + Succinyl-CoA -> CoA + CO2 + 5-Aminolevulinate in the cytosol. Succinyl-CoA:glycine C-succinyl-transferase(decarboxylating) (EC 2.3.1.37), no gene assigned.
- NAD + 3-Phosphoglycerate <-> 3-Phosphonooxypyruvate + NADH + H+ in the cytosol. 3-Phospho-D-glycerate:NAD+ 2-oxidoreductase (EC 1.1.1.95), encoded by WP_087182050.1 or WP_087179943.1.
- phosphoserine + 2-Oxoglutarate <-> L-Glutamate + 3-Phosphonooxypyruvate in the cytosol. 3-Phosphoserine:2-oxoglutarate aminotransferase (EC 2.6.1.52), encoded by WP_087182049.1.
- D-Serine -> NH3 + Pyruvate in the cytosol. D-serine ammonia-lyase (EC 4.3.1.18), encoded by WP_087180401.1 or WP_087182503.1.
- NAD + Choline <-> Betaine aldehyde + NADH + H+ in the cytosol. choline dehydrogenase (EC 1.1.1.1), encoded by WP_206423614.1.

Genes: WP_087180117.1, WP_087179876.1, WP_087181128.1, WP_087182743.1, WP_087181130.1, WP_087181477.1, WP_087181129.1, WP_087181462.1, WP_087182050.1, WP_087179943.1, WP_087180401.1, WP_087182503.1, WP_087181733.1, WP_206423614.1, WP_087182049.1